Vitamin B12 metabolism in Clostridium sp AT4
Subsystem of AGORA2 Clostridium sp AT4, a genome-scale metabolic model of Clostridium sp AT4, version 2.01. It holds 24 reactions and 19 genes.

- ATP + Cobinamide + H+ <=> Adenosyl cobinamide + triphosphate(5-) in the cytosol. Cobinamide adenyltransferase (EC 2.5.1.17), encoded by (BN3656_RS03090 or BN3656_RS11440) or BN3656_RS09100.
- Adenosyl cobinamide + ATP => Adenosyl cobinamide phosphate + ADP + H+ in the cytosol. Adenosyl cobinamide kinase (EC 2.7.1.156), encoded by BN3656_RS10475.
- Adenosyl cobinamide phosphate + GTP + H+ => Adenosine-GDP-cobinamide + Diphosphate in the cytosol. Adenosyl cobinamide phosphate guanyltransferase (EC 2.7.1.156), encoded by BN3656_RS10475.
- Adenosine-GDP-cobinamide + N1-(alpha-D-ribosyl)-5,6-dimethylbenzimidazole => Adenosylcobalamin + GMP + H+ in the cytosol. Adenosylcobalamin 5-phosphate synthase (EC 3.1.3.73), encoded by BN3656_RS10480.
- ATP + Cob(I)alamin + H+ <=> Adenosylcobalamin + triphosphate(5-) in the cytosol. cob(I)alamin adenosyltransferase (EC 2.5.1.17), encoded by (BN3656_RS03090 or BN3656_RS11440) or BN3656_RS09100.
- Adenosyl cobinamide + GTP => Adenosyl cobinamide phosphate + GDP + H+ in the cytosol. Adenosyl cobinamide kinase (GTP) (EC 2.7.1.156), encoded by BN3656_RS10475.
- S-Adenosyl-L-methionine + cobalt-precorrin 4 => S-Adenosyl-L-homocysteine + cobalt-precorrin 5 + H+ in the cytosol. precorrin-4 C11-methyltransferase (EC 2.1.1.133), encoded by BN3656_RS10450.
- S-Adenosyl-L-methionine + Precorrin 1 <=> S-Adenosyl-L-homocysteine + dihydrosirohydrochlorin in the cytosol. S adenosyl L methionine precorrin 1 C methyltransferase, encoded by BN3656_RS12180.
- S-Adenosyl-L-methionine + Uroporphyrinogen III <=> S-Adenosyl-L-homocysteine + H+ + Precorrin 1 in the cytosol. S adenosyl L methionine uroporphyrinogen III C methyltransferase, encoded by BN3656_RS12180.
- cobalt-precorrin 5 + H2O => Acetaldehyde + Cobalt-precorrin-5b + H+ in the cytosol. Precorrin-5 C1-methyltransferase, step 1, encoded by BN3656_RS10440.
- S-Adenosyl-L-methionine + Cobalt-precorrin-5b => S-Adenosyl-L-homocysteine + cobalt-precorrin 6 in the cytosol. Precorrin-5 C1-methyltransferase, step 2, encoded by BN3656_RS10445.
- cobalt-precorrin 6 + H+ + NADPH => cobalt-dihydro-precorrin 6 + NADP+ in the cytosol. precorrin-6A reductase (EC 1.3.1.54), encoded by BN3656_RS10455.
- 2 S-Adenosyl-L-methionine + cobalt-dihydro-precorrin 6 => 2 S-Adenosyl-L-homocysteine + CO2 + cobalt-precorrin 8 + H+ in the cytosol. precorrin-6Y C5,15-methyltransferase (decarboxylating) (EC 2.1.1.132), encoded by BN3656_RS10460.
- cobalt-precorrin 8 <=> Cobyrinate in the cytosol. precorrin-8X methylmutase (EC 5.4.1.2), encoded by BN3656_RS10505.
- 2 ATP + Cobyrinate + 2 L-glutamine + H2O => 2 ADP + Cob(II)yrinate a,c diamide + 2 L-glutamate + H+ + Diphosphate in the cytosol. Cob(II)yrinate a,c-diamide synthase (glutamine-hydrolysing) (EC 6.3.1.-), encoded by BN3656_RS10465.
- ATP + Cob(I)yrinate a,c diamide + H+ => Adenosyl cobyrinate diamide + triphosphate(5-) in the cytosol. cob(I)yrinic acid a,c-diamide adenosyltransferase (EC 2.5.1.17), encoded by (BN3656_RS11440 or BN3656_RS03090) or BN3656_RS09100.
- Adenosyl cobyrinate diamide + 4 ATP + 4 L-glutamine + 4 H2O => adenosyl-cobyric acid + 4 ADP + 4 L-glutamate + 4 H+ + 4 phosphate in the cytosol. adenosylcobyric acid synthase (glutamine-hydrolysing) (EC 6.3.5.10), encoded by BN3656_RS10500.
- adenosyl-cobyric acid + 1-Aminopropan-2-ol + ATP => Adenosyl cobinamide + ADP + H+ + phosphate in the cytosol. adenosylcobinamide-phosphate synthase (EC 6.3.1.10), encoded by BN3656_RS10490.
- adenosyl-cobyric acid + D-1-Aminopropan-2-ol O-phosphate + ATP => Adenosyl cobinamide phosphate + ADP + H+ + phosphate in the cytosol. adenosylcobinamide-phosphate synthase (EC 6.3.1.10), encoded by BN3656_RS10490.
- 2 S-Adenosyl-L-methionine + Precorrin 6B => 2 S-Adenosyl-L-homocysteine + CO2 + 2 H+ + Precorrin 8 in the cytosol. precorrin-6Y C5,15-methyltransferase (decarboxylating) (EC 2.1.1.132), encoded by BN3656_RS10460 or BN3656_RS10460.
- N1-(5-Phospho-alpha-D-ribosyl)-5,6-dimethylbenzimidazole + H2O => phosphate + N1-(alpha-D-ribosyl)-5,6-dimethylbenzimidazole in the cytosol. alpha-ribazole 5-phosphate phosphatase (EC 3.1.3.-), encoded by BN3656_RS12380.
- Co2+ + sirohydrochlorin => cobalt-precorrin 2 + H+ in the cytosol. sirohydrochlorin cobaltochelatase, irreversible (EC 4.99.1.3), encoded by BN3656_RS14135.
- S-Adenosyl-L-methionine + cobalt-precorrin 2 => S-Adenosyl-L-homocysteine + cobalt-precorrin 3 + H+ in the cytosol. precorrin-2 C20-methyltransferase (EC 2.1.1.130), encoded by BN3656_RS03370.
- H+ + L-Threonine O-3-phosphate => D-1-Aminopropan-2-ol O-phosphate + CO2 in the cytosol. threonine-phosphate decarboxylase (EC 4.1.1.81), encoded by BN3656_RS10495.

Genes: BN3656_RS10475, BN3656_RS10490, BN3656_RS10500, BN3656_RS10480, BN3656_RS03090, BN3656_RS11440, BN3656_RS09100, BN3656_RS03370, BN3656_RS10450, BN3656_RS10440, BN3656_RS10445, BN3656_RS10460, BN3656_RS10455, BN3656_RS10505, BN3656_RS10465, BN3656_RS12180, BN3656_RS12380, BN3656_RS14135, BN3656_RS10495